output_orthofinder_from_HS (PaulineGHG/aucomana): UMP biosynthesis I
Organism: an organism or community that the file does not name
5 reactions and 8 genes.

reaction | equation | compartment | EC | gene rule | PMID
carbamoyl-phosphate synthase | 2 ATP + hydrogencarbonate + L-glutamine + H2O -> L-glutamate + carbamoyl phosphate + 2 ADP + phosphate + 2 H+ | cytosol | - | (SF0029) or (SF0030) | -
aspartate carbamoyltransferase | L-aspartate + carbamoyl phosphate <-> H+ + phosphate + N-carbamoyl-L-aspartate | cytosol | - | (SF4246) or (SF4245) | -
dihydroorotase, homodimeric type | (S)-dihydroorotate + H2O <-> H+ + N-carbamoyl-L-aspartate | cytosol | - | SF1068 | -
orotate phosphoribosyltransferase | orotidine 5'-phosphate + diphosphate <-> 5-phospho-α-D-ribose 1-diphosphate + orotate | cytosol | - | SF3681 | -
orotidine 5'-phosphate decarboxylase | H+ + orotidine 5'-phosphate -> CO2 + UMP | cytosol | - | (SF1285) or (SF4351) | -

Genes: SF4246, SF4245, SF0029, SF0030, SF1068, SF3681, SF1285, SF4351